Nucleotide sugar metabolism in Mycobacterium avium subsp paratuberculosis K 10
Subsystem of AGORA2 Mycobacterium avium subsp paratuberculosis K 10, a genome-scale metabolic model of Mycobacterium avium subsp paratuberculosis K 10, version 2.01. It holds 3 reactions and 5 genes.
Reactions are grouped by the subsystem they have in other AGORA2 strains.

reaction | equation | compartment | EC | gene rule | PMID
G1PAT: ADP:glucose-1-phosphate adenylyltransferase | ADP + D-Glucose 1-phosphate + proton <-> ADP alpha-D-glucoside(2-) + hydrogenphosphate | cytoplasm | - | WP_003878485.1 | -
G1PTT: Glucose-1-Phosphate Thymidylyltransferase | dTTP + D-Glucose 1-phosphate + proton -> dTDP-glucose(2-) + Diphosphate | cytoplasm | 2.7.7.24 | WP_003879222.1 or MAP_RS19635 | -
TDPGDH: DTDPglucose 4, 6-Dehydratase | dTDP-glucose(2-) -> dTDP-4-dehydro-6-deoxy-alpha-D-glucose(2-) + Water | cytoplasm | 4.2.1.46 | WP_003873450.1 or MAP_RS21680 | -